The Consensus Genome-Scale Metabolic Model of Yeast (hongzhonglu/digital_cell_course): Ubiquinone and other terpenoid-quinone biosynthesis
Organism: Saccharomyces cerevisiae S288C
3 reactions.

1. 4-hydroxybenzoate formation (r_0070)
   4-hydroxybenzoyl-CoA + H2O -> 4-hydroxybenzoate + coenzyme A + H+  (mitochondrion)
   Evidence: PMID 11583838

2. geranylgeranyltranstransferase (r_0461)
   geranylgeranyl diphosphate + isopentenyl diphosphate -> diphosphate + pentaprenyl diphosphate  (cytoplasm)
   Evidence: PMID 15792955

3. chorismate pyruvate lyase (r_1685)
   chorismate -> 4-hydroxybenzoate + pyruvate  (cytoplasm)